MJR8396C (wtscott31/megasphaera-mjr8396c-gem): starch biosynthesis
Organism: an organism or community that the file does not name
14 reactions and 6 genes.

1. ATP:alpha-D-glucose-1-phosphate adenylyltransferase (rxn00695_c0), EC 2.7.7.27
   ATP + Glucose-1-phosphate <=> PPi + ADPglucose  (cytosol)
   Genes: KQ958190_1_17

2. glycogen synthase (ADPGlc) (rxn08615_c0), EC 2.4.1.21
   ADPglucose + glycogen(n-1) => ADP + Glycogen  (cytosol)
   Genes: KQ958190_1_13

3. 1,4-alpha-glucan branching enzyme (rxn09399_c0), EC 2.4.1.18
   Amylose <=> Glycogen  (cytosol)
   Genes: KQ958190_1_14

4. alpha-D-Glucose 1-phosphate 1,6-phosphomutase (rxn00704_c0), EC 5.4.2.2
   Glucose-1-phosphate <=> D-glucose-6-phosphate  (cytosol)
   Genes: KQ958176_1_2

5. D-glucose-6-phosphate aldose-ketose-isomerase (rxn00558_c0), EC 5.3.1.9
   D-glucose-6-phosphate <=> D-fructose-6-phosphate  (cytosol)
   Genes: KQ958166_1_30

6. beta-D-Glucose 6-phosphate ketol-isomerase (rxn02380_c0), EC 5.3.1.9
   beta-D-Glucose 6-phosphate <=> D-fructose-6-phosphate  (cytosol)
   Genes: KQ958166_1_30

7. alpha-D-Glucose 6-phosphate ketol-isomerase (rxn01977_c0), EC 5.3.1.9
   D-glucose-6-phosphate <=> beta-D-Glucose 6-phosphate  (cytosol)
   Genes: KQ958166_1_30

8. alpha-D-glucose 1,6-phosphomutase (rxn12204_c0), EC 5.4.2.2
   Glucose-1-phosphate <=> beta-D-Glucose 6-phosphate  (cytosol)
   Genes: KQ958176_1_2

9. D-Ribose 1,5-phosphomutase (rxn00778_c0), EC 5.4.2.2
   Ribose 1-phosphate <=> ribose-5-phosphate  (cytosol)
   Genes: KQ958159_1_7 or KQ958176_1_2

10. alpha-D-Hexose 1-phosphate 1,6-phosphomutase (rxn02379_c0), EC 5.4.2.2
   alpha-D-Hexose 1-phosphate <=> alpha-D-Hexose 6-phosphate  (cytosol)
   Genes: KQ958176_1_2

11. 1,4-alpha-glucan branching enzyme (glycogen -> bglycogen) (rxn08605_c0), EC 2.4.1.18
   branching glycogen => Glycogen  (cytosol)
   Genes: KQ958190_1_14

12. D-Ribose 1,5-phosphomutase (rxn15115_c0), EC 5.4.2.2
   Ribose 1-phosphate <=> alpha-D-Ribose 5-phosphate  (cytosol)
   Genes: KQ958159_1_7 or KQ958176_1_2

13. alpha-D-Glucose 6-phosphate ketol-isomerase (rxn15364_c0), EC 5.3.1.9
   6-O-phosphonato-alpha-D-glucopyranose <=> 6-O-phosphonato-beta-D-fructofuranose  (cytosol)
   Genes: KQ958166_1_30

14. rxn90051_c0, EC 2.4.1.21
   H2O + 4 ATP + 4 Glucose-1-phosphate => 4 PPi + 4 ADP + glycogen(n-1)  (cytosol)
   Genes: KQ958190_1_13